Metabolic pathways - Helicobacter pylori F16 (part 4 of 4)
KEGG pathway hef01100
Organism: Helicobacter pylori F16 (Prokaryotes > Bacteria > Campylobacterota > Helicobacter)
Derived from the reference map by orthology, which does not show that the pathway is active here.

Further reactions:
Tetrahydrofolate <=> 10-Formyltetrahydrofolate. 10-Formyltetrahydrofolate + H2O <=> Formate + Tetrahydrofolate (R00944, EC 3.5.1.10). Catalysed by formyltetrahydrofolate deformylase: purU (HPF16_1329).
Folinic acid <=> 5,10-Methenyltetrahydrofolate. ATP + Folinic acid + H+ <=> ADP + Orthophosphate + 5,10-Methenyltetrahydrofolate (R02301, EC 6.3.3.2). Catalysed by 5-formyltetrahydrofolate cyclo-ligase: HPF16_0600.
Tetrahydrofolate <=> 10-Formyltetrahydrofolate. L-Methionyl-tRNA + 10-Formyltetrahydrofolate <=> Tetrahydrofolate + N-Formylmethionyl-tRNA (R03940, EC 2.1.2.9). Catalysed by methionyl-tRNA formyltransferase: fmt (HPF16_1083).
Adenylyl sulfate <=> P1,P4-Bis(5'-adenosyl)tetraphosphate. Adenylyl sulfate + ATP <=> Sulfate + P1,P4-Bis(5'-adenosyl)tetraphosphate (R01618, EC 2.7.7.53). Catalysed by ATP adenylyltransferase: HPF16_0622.
Adenosine <=> Adenine. Adenosine + Orthophosphate <=> Adenine + alpha-D-Ribose 1-phosphate (R01561, EC 2.4.2.1). Catalysed by purine-nucleoside phosphorylase: deoD.
AMP <=> Adenine. AMP + Diphosphate <=> Adenine + 5-Phospho-alpha-D-ribose 1-diphosphate (R00190, EC 2.4.2.7). Catalysed by adenine phosphoribosyltransferase: apt (HPF16_0787).
P1,P4-Bis(5'-adenosyl)tetraphosphate <=> ADP. ADP + ATP <=> Orthophosphate + P1,P4-Bis(5'-adenosyl)tetraphosphate (R00126, EC 2.7.7.53). Catalysed by ATP adenylyltransferase: HPF16_0622.
3',5'-Cyclic AMP <=> AMP. 3',5'-Cyclic AMP + H2O <=> AMP (R00191, EC 3.1.4.17). Catalysed by 3',5'-cyclic-nucleotide phosphodiesterase: HPF16_0409.
dADP <=> dAMP. ATP + dAMP <=> ADP + dADP (R01547, EC 2.7.4.3). Catalysed by adenylate kinase: adk.
dAMP <=> Deoxyadenosine. dAMP + H2O <=> Deoxyadenosine + Orthophosphate (R02088, EC 3.1.3.5). Catalysed by 5'/3'-nucleotidase: surE.
Deoxyadenosine <=> Adenine. Deoxyadenosine + Orthophosphate <=> Adenine + 2-Deoxy-D-ribose 1-phosphate (R02557, EC 2.4.2.1). Catalysed by purine-nucleoside phosphorylase: deoD.
1-(5'-Phosphoribosyl)-5-amino-4-imidazolecarboxamide <=> 5-Amino-4-imidazolecarboxyamide. 1-(5'-Phosphoribosyl)-5-amino-4-imidazolecarboxamide + Diphosphate <=> 5-Amino-4-imidazolecarboxyamide + 5-Phospho-alpha-D-ribose 1-diphosphate (R04378, EC 2.4.2.7). Catalysed by adenine phosphoribosyltransferase: apt.
Hypoxanthine <=> Deoxyinosine. Deoxyinosine + Orthophosphate <=> Hypoxanthine + 2-Deoxy-D-ribose 1-phosphate (R02748, EC 2.4.2.1). Catalysed by purine-nucleoside phosphorylase: deoD.
IMP <=> GMP. IMP + Ammonia + NADP+ <=> GMP + NADPH + H+ (R01134, EC 1.7.1.7). Catalysed by GMP reductase: guaC (HPF16_0508).
Dimethylallyl diphosphate <=> tRNA containing 6-isopentenyladenosine. Dimethylallyl diphosphate + tRNA adenine <=> Diphosphate + tRNA containing 6-isopentenyladenosine (R01122, EC 2.5.1.75). Catalysed by tRNA dimethylallyltransferase: miaA (HPF16_1312).
2-Oxobutanoate <=> Propanoyl-CoA. 2 Oxidized ferredoxin + 2-Oxobutanoate + CoA <=> 2 Reduced ferredoxin + Propanoyl-CoA + CO2 + 2 H+ (R01199, EC 1.2.7.1). Catalysed by pyruvate ferredoxin oxidoreductase alpha subunit: porA; pyruvate ferredoxin oxidoreductase beta subunit: porB; pyruvate ferredoxin oxidoreductase delta subunit: porD; pyruvate ferredoxin oxidoreductase gamma subunit: porG.
D-Fructose 1-phosphate <=> Glycerone phosphate. D-Fructose 1-phosphate <=> Glycerone phosphate + D-Glyceraldehyde (R02568, EC 4.1.2.13). Catalysed by fructose-bisphosphate aldolase, class II: fba.
beta-D-Glucose <=> beta-D-Glucose 6-phosphate. ATP + beta-D-Glucose <=> ADP + beta-D-Glucose 6-phosphate (R01600, EC 2.7.1.2). Catalysed by glucokinase: glk.
CTP <=> CMP. CTP + H2O <=> CMP + Diphosphate (R00515, EC 3.6.1.-). Catalysed by nucleoside triphosphate pyrophosphatase: maf (HPF16_1174).
CMP <=> Cytidine. CMP + H2O <=> Cytidine + Orthophosphate (R00511, EC 3.1.3.5). Catalysed by 5'/3'-nucleotidase: surE.
dCTP <=> dUTP. dCTP + H2O <=> dUTP + Ammonia (R02325, EC 3.5.4.13). Catalysed by dCTP deaminase: dcd (HPF16_1025).
dUDP <=> dUMP. ATP + dUMP <=> ADP + dUDP (R02098, EC 2.7.4.9). Catalysed by dTMP kinase: tdk.
L-Serine <=> Dehydroalanine. L-Serine <=> Dehydroalanine + H2O (R00590, EC 4.3.1.17). Catalysed by L-serine dehydratase: sdaA.
L-Serine <=> 5,10-Methylenetetrahydromethanopterin. L-Serine + 5,6,7,8-Tetrahydromethanopterin <=> 5,10-Methylenetetrahydromethanopterin + Glycine + H2O (R09099, EC 2.1.2.1). Catalysed by glycine hydroxymethyltransferase: glyA.
Uroporphyrinogen I <=> Coproporphyrinogen I. Uroporphyrinogen I <=> Coproporphyrinogen I + 4 CO2 (R04972, EC 4.1.1.37). Catalysed by uroporphyrinogen decarboxylase: hemE.
Hydroxyproline <=> L-1-Pyrroline-3-hydroxy-5-carboxylate. Hydroxyproline + NAD+ <=> L-1-Pyrroline-3-hydroxy-5-carboxylate + NADH + H+ (R03291, EC 1.5.1.2). Catalysed by pyrroline-5-carboxylate reductase: proC.
Hydroxyproline <=> L-1-Pyrroline-3-hydroxy-5-carboxylate. Hydroxyproline + NADP+ <=> L-1-Pyrroline-3-hydroxy-5-carboxylate + NADPH + H+ (R03293, EC 1.5.1.2). Catalysed by pyrroline-5-carboxylate reductase: proC.
alpha-D-Ribose 1-phosphate <=> D-Ribose 5-phosphate (R01057, EC 5.4.2.2, 5.4.2.7). Catalysed by phosphopentomutase: deoB (HPF16_1118); phosphomannomutase / phosphoglucomutase: algC.
UMP <=> UTP. UTP + H2O <=> UMP + Diphosphate (R00662, EC 3.6.1.-). Catalysed by nucleoside triphosphate pyrophosphatase: maf.
UMP <=> Uridine. UMP + H2O <=> Uridine + Orthophosphate (R00963, EC 3.1.3.5). Catalysed by 5'/3'-nucleotidase: surE.
Thiamin diphosphate <=> Thiamin triphosphate. Thiamin diphosphate + ADP <=> Thiamin triphosphate + AMP (R11319, EC 2.7.4.3). Catalysed by adenylate kinase: adk.
2-Polyprenyl-6-methoxy-1,4-benzoquinone <=> 2-Polyprenyl-3-methyl-6-methoxy-1,4-benzoquinone. 2-Polyprenyl-6-methoxy-1,4-benzoquinone + S-Adenosyl-L-methionine <=> 2-Polyprenyl-3-methyl-6-methoxy-1,4-benzoquinone + S-Adenosyl-L-homocysteine (R08774). Catalysed by demethylmenaquinone methyltransferase / 2-methoxy-6-polyprenyl-1,4-benzoquinol methylase: ubiE.
Carboxynorspermidine <=> Norspermidine. Carboxynorspermidine <=> Norspermidine + CO2 (R09082, EC 4.1.1.96). Catalysed by carboxynorspermidine decarboxylase: nspC (HPF16_0018).
meso-2,6-Diaminoheptanedioate <=> UDP-N-acetylmuramoyl-L-alanyl-gamma-D-glutamyl-meso-2,6-diaminopimelate. ATP + UDP-N-acetylmuramoyl-L-alanyl-D-glutamate + meso-2,6-Diaminoheptanedioate <=> ADP + Orthophosphate + UDP-N-acetylmuramoyl-L-alanyl-gamma-D-glutamyl-meso-2,6-diaminopimelate (R02788, EC 6.3.2.13). Catalysed by UDP-N-acetylmuramoyl-L-alanyl-D-glutamate--2,6-diaminopimelate ligase: murE (HPF16_1391).
UDP-N-acetylmuramoyl-L-alanyl-gamma-D-glutamyl-meso-2,6-diaminopimelate <=> UDP-N-acetylmuramoyl-L-alanyl-D-glutamyl-6-carboxy-L-lysyl-D-alanyl-D-alanine. ATP + UDP-N-acetylmuramoyl-L-alanyl-gamma-D-glutamyl-meso-2,6-diaminopimelate + D-Alanyl-D-alanine <=> ADP + Orthophosphate + UDP-N-acetylmuramoyl-L-alanyl-D-glutamyl-6-carboxy-L-lysyl-D-alanyl-D-alanine (R04617, EC 6.3.2.10). Catalysed by UDP-N-acetylmuramoyl-tripeptide--D-alanyl-D-alanine ligase: murF (HPF16_0623).
UDP-N-acetylmuramoyl-L-alanyl-D-glutamyl-6-carboxy-L-lysyl-D-alanyl-D-alanine <=> Undecaprenyl-diphospho-N-acetylmuramoyl-L-alanyl-D-glutamyl-meso-2,6-diaminopimeloyl-D-alanyl-D-alanine. UDP-N-acetylmuramoyl-L-alanyl-D-glutamyl-6-carboxy-L-lysyl-D-alanyl-D-alanine + di-trans,poly-cis-Undecaprenyl phosphate <=> UMP + Undecaprenyl-diphospho-N-acetylmuramoyl-L-alanyl-D-glutamyl-meso-2,6-diaminopimeloyl-D-alanyl-D-alanine (R05630, EC 2.7.8.13). Catalysed by phospho-N-acetylmuramoyl-pentapeptide-transferase: mraY (HPF16_0860).
Undecaprenyl-diphospho-N-acetylmuramoyl-L-alanyl-D-glutamyl-meso-2,6-diaminopimeloyl-D-alanyl-D-alanine <=> Undecaprenyl-diphospho-N-acetylmuramoyl-(N-acetylglucosamine)-L-alanyl-D-glutamyl-meso-2,6-diaminopimeloyl-D-alanyl-D-alanine. Undecaprenyl-diphospho-N-acetylmuramoyl-L-alanyl-D-glutamyl-meso-2,6-diaminopimeloyl-D-alanyl-D-alanine + UDP-N-acetyl-alpha-D-glucosamine <=> Undecaprenyl-diphospho-N-acetylmuramoyl-(N-acetylglucosamine)-L-alanyl-D-glutamyl-meso-2,6-diaminopimeloyl-D-alanyl-D-alanine + UDP (R05032, EC 2.4.1.227). Catalysed by UDP-N-acetylglucosamine--N-acetylmuramyl-(pentapeptide) pyrophosphoryl-undecaprenol N-acetylglucosamine transferase: murG (HPF16_1095).
(Indol-3-yl)acetamide <=> Indole-3-acetate. (Indol-3-yl)acetamide + H2O <=> Indole-3-acetate + Ammonia (R03096, EC 3.5.1.4). Catalysed by amidase: amiE.
3-Hydroxyanthranilate <=> Cinnavalininate. 2 3-Hydroxyanthranilate + 4 Oxygen <=> Cinnavalininate + 2 Superoxide + 2 Hydrogen peroxide + 2 H+ (R02670, EC 1.11.1.6). Catalysed by catalase: HPF16_0480, katA (HPF16_0489).
Nicotinate D-ribonucleotide <=> Nicotinate D-ribonucleoside. Nicotinate D-ribonucleotide + H2O <=> Nicotinate D-ribonucleoside + Orthophosphate (R03346, EC 3.1.3.5). Catalysed by 5'/3'-nucleotidase: surE.
Nicotinate D-ribonucleoside <=> Nicotinate. Nicotinate D-ribonucleoside + Orthophosphate <=> Nicotinate + alpha-D-Ribose 1-phosphate + H+ (R02295, EC 2.4.2.1). Catalysed by purine-nucleoside phosphorylase: deoD.
NAD+ <=> NADP+. ATP + NAD+ <=> ADP + NADP+ (R00104, EC 2.7.1.23). Catalysed by NAD+ kinase: HPF16_1438.
NAD+ <=> Nicotinamide. NAD+ + Histone N6-acetyl-L-lysine + H2O <=> Nicotinamide + Histone-L-lysine + O-Acetyl-ADP-ribose + H+ (R10633, EC 2.3.1.286). Catalysed by NAD-dependent protein deacetylase/lipoamidase: HPF16_1194.
NAD+ <=> Nicotinamide. NAD+ + Protein N6-acetyl-L-lysine + H2O <=> Nicotinamide + Protein lysine + O-Acetyl-ADP-ribose + H+ (R10634, EC 2.3.1.286). Catalysed by NAD-dependent protein deacetylase/lipoamidase: HPF16_1194.
dGDP <=> dGMP. ATP + dGMP <=> ADP + dGDP (R02090, EC 2.7.4.8). Catalysed by guanylate kinase: gmk.
L-Alanine <=> Pyruvate. L-Alanine + NAD+ + H2O <=> Pyruvate + Ammonia + NADH + H+ (R00396, EC 1.4.1.1). Catalysed by alanine dehydrogenase: ald (HPF16_1435).
L-Alanine <=> D-Alanine (R00401, EC 5.1.1.1). Catalysed by alanine racemase: alr (HPF16_0920).
4-Guanidinobutanamide <=> 4-Guanidinobutanoate. 4-Guanidinobutanamide + H2O <=> 4-Guanidinobutanoate + Ammonia (R03180, EC 3.5.1.4). Catalysed by amidase: amiE.
Indole <=> L-Tryptophan. L-Serine + Indole <=> L-Tryptophan + H2O (R00674, EC 4.2.1.20). Catalysed by tryptophan synthase alpha chain: trpA; tryptophan synthase beta chain: trpB.
O-Phospho-L-serine <=> L-Cysteine. O-Phospho-L-serine + Hydrogen sulfide <=> L-Cysteine + Orthophosphate (R07274, EC 2.5.1.47). Catalysed by cysteine synthase: cysK.
Thiamine <=> 5-(2-Hydroxyethyl)-4-methylthiazole + 4-Amino-5-hydroxymethyl-2-methylpyrimidine. Thiamine + H2O <=> 4-Amino-5-hydroxymethyl-2-methylpyrimidine + 5-(2-Hydroxyethyl)-4-methylthiazole + H+ (R02133, EC 3.5.99.2). Catalysed by thiaminase (transcriptional activator TenA): HPF16_1220.
4-Amino-5-aminomethyl-2-methylpyrimidine <=> 4-Amino-5-hydroxymethyl-2-methylpyrimidine. 4-Amino-5-aminomethyl-2-methylpyrimidine + H2O <=> 4-Amino-5-hydroxymethyl-2-methylpyrimidine + Ammonia (R09993, EC 3.5.99.2). Catalysed by thiaminase (transcriptional activator TenA): HPF16_1220.
dTTP <=> dTMP. dTTP + H2O <=> dTMP + Diphosphate (R11323, EC 3.6.1.-). Catalysed by nucleoside triphosphate pyrophosphatase: maf.
Thymidine <=> dTMP. dTMP + H2O <=> Thymidine + Orthophosphate (R01569, EC 3.1.3.5). Catalysed by 5'/3'-nucleotidase: surE.
7,8-Diaminononanoate <=> 8-Amino-7-(carboxyamino)nonanoate. 7,8-Diaminononanoate + CO2 <=> 8-Amino-7-(carboxyamino)nonanoate (R12933, EC 6.3.3.3). Catalysed by dethiobiotin synthetase: bioD.
Biotin <=> Biotinyl-5'-AMP. ATP + Biotin <=> Diphosphate + Biotinyl-5'-AMP (R01074, EC 6.3.4.15). Catalysed by BirA family transcriptional regulator, biotin operon repressor / biotin---[acetyl-CoA-carboxylase] ligase: birA (HPF16_1082).
Biotinyl-5'-AMP <=> Holo-[carboxylase]. Biotinyl-5'-AMP + Apo-[carboxylase] <=> AMP + Holo-[carboxylase] (R05145, EC 6.3.4.15). Catalysed by BirA family transcriptional regulator, biotin operon repressor / biotin---[acetyl-CoA-carboxylase] ligase: birA.
Urea <=> HCO3-. Urea + 2 H2O <=> HCO3- + 2 Ammonia (R13420, EC 3.5.1.5). Catalysed by urease subunit alpha: ureC (HPF16_0084); urease subunit gamma/beta: ureA (HPF16_0085).
HCO3- <=> CO2. HCO3- + H+ <=> CO2 + H2O (R10092, EC 4.2.1.1). Catalysed by carbonic anhydrase: icfA (HPF16_0004); carbonic anhydrase: HPF16_1125.
Reduced FMN <=> Prenylated FMNH2. Dimethylallyl phosphate + Reduced FMN <=> Prenylated FMNH2 + Orthophosphate (R11225, EC 2.5.1.129). Catalysed by flavin prenyltransferase: ubiD.
Molybdoenzyme molybdenum cofactor <=> Guanylyl molybdenum cofactor. Molybdoenzyme molybdenum cofactor + GTP <=> Guanylyl molybdenum cofactor + Diphosphate (R11581, EC 2.7.7.77). Catalysed by molybdenum cofactor guanylyltransferase: mobA (HPF16_0591).
Propanoate <=> Propanoyl-CoA. ATP + Propanoate + CoA <=> AMP + Diphosphate + Propanoyl-CoA (R00925, EC 6.2.1.1). Catalysed by acetyl-CoA synthetase: acoE.
Propanoate <=> Propanoyl phosphate. ATP + Propanoate <=> ADP + Propanoyl phosphate (R01353, EC 2.7.2.1). Catalysed by acetate kinase: ackA.
Agmatine <=> N-Carbamoylputrescine. Agmatine + H2O <=> N-Carbamoylputrescine + Ammonia (R01416, EC 3.5.3.12). Catalysed by agmatine deiminase: HPF16_1274.
N-Carbamoylputrescine <=> Putrescine. N-Carbamoylputrescine + H2O <=> Putrescine + CO2 + Ammonia (R01152, EC 3.5.1.53). Catalysed by N-carbamoylputrescine amidase: HPF16_0604.
Carboxyspermidine <=> Spermidine. Carboxyspermidine <=> Spermidine + CO2 (R09081, EC 4.1.1.96). Catalysed by carboxynorspermidine decarboxylase: nspC.
Agmatine <=> N1-[(S)-3-amino-3-carboxypropyl]agmatine. N1-[(S)-3-amino-3-carboxypropyl]agmatine + NADP+ + H2O <=> Agmatine + L-Aspartate 4-semialdehyde + NADPH + H+ (R13291, EC 1.5.1.55). Catalysed by carboxyaminopropylagmatine dehydrogenase: HPF16_1407.
N1-[(S)-3-amino-3-carboxypropyl]agmatine <=> N1-(3-Aminopropyl)agmatine. N1-[(S)-3-amino-3-carboxypropyl]agmatine <=> N1-(3-Aminopropyl)agmatine + CO2 (R13284, EC 4.1.1.127). Catalysed by carboxyaminopropylagmatine decarboxylase: nspC.
L-Glutamate 5-semialdehyde <=> L-Glutamate. L-Glutamate 5-semialdehyde + NAD+ + H2O <=> L-Glutamate + NADH + H+ (R00245, EC 1.2.1.88). Catalysed by RHH-type transcriptional regulator, proline utilization regulon repressor / proline dehydrogenase / delta 1-pyrroline-5-carboxylate dehydrogenase: putA.
sn-Glycerol 3-phosphate <=> Glycerone phosphate. sn-Glycerol 3-phosphate + NAD+ <=> Glycerone phosphate + NADH + H+ (R00842, EC 1.1.1.94). Catalysed by glycerol-3-phosphate dehydrogenase (NAD(P)+): gpsA (HPF16_0940).
sn-Glycerol 3-phosphate <=> Glycerone phosphate. sn-Glycerol 3-phosphate + NADP+ <=> Glycerone phosphate + NADPH + H+ (R00844, EC 1.1.1.94). Catalysed by glycerol-3-phosphate dehydrogenase (NAD(P)+): gpsA.
sn-Glycerol 3-phosphate <=> 1-Acyl-sn-glycerol 3-phosphate. Acyl phosphate + sn-Glycerol 3-phosphate <=> 1-Acyl-sn-glycerol 3-phosphate + Orthophosphate (R12241, EC 2.3.1.275). Catalysed by acyl phosphate:glycerol-3-phosphate acyltransferase: HPF16_1409.
1-Organyl-2-lyso-sn-glycero-3-phosphocholine <=> 1-Radyl-2-acyl-sn-glycero-3-phosphocholine. 1-Radyl-2-acyl-sn-glycero-3-phosphocholine + H2O <=> 1-Organyl-2-lyso-sn-glycero-3-phosphocholine + Carboxylate (R07387, EC 3.1.1.4). Catalysed by phospholipase A1/A2: pldA.
1,2-Diacyl-sn-glycerol <=> Phosphatidate. ATP + 1,2-Diacyl-sn-glycerol <=> ADP + Phosphatidate (R02240, EC 2.7.1.107). Catalysed by diacylglycerol kinase (ATP): dgkA (HPF16_0711).
CDP-diacylglycerol <=> Phosphatidylglycerophosphate. CDP-diacylglycerol + sn-Glycerol 3-phosphate <=> CMP + Phosphatidylglycerophosphate (R01801, EC 2.7.8.5). Catalysed by CDP-diacylglycerol---glycerol-3-phosphate 3-phosphatidyltransferase: pgsA (HPF16_0434).
Phosphatidylglycerophosphate <=> Phosphatidylglycerol. Phosphatidylglycerophosphate + H2O <=> Phosphatidylglycerol + Orthophosphate (R02029, EC 3.1.3.27). Catalysed by phosphatidylglycerophosphatase A: pgpA (HPF16_0626).
D-Glucose 6-phosphate <=> D-Glucose. ATP + D-Glucose <=> ADP + D-Glucose 6-phosphate (R00299, EC 2.7.1.2). Catalysed by glucokinase: glk.
D-Glucose 6-phosphate <=> D-Fructose 6-phosphate (R00771, EC 5.3.1.9). Catalysed by glucose-6-phosphate isomerase: pgi.
Glutathione <=> Cys-Gly. Glutathione + H2O <=> Cys-Gly + L-Glutamate (R00494, EC 3.4.19.13). Catalysed by gamma-glutamyltranspeptidase / glutathione hydrolase: ggt (HPF16_1060).
Cys-Gly <=> Glycine + L-Cysteine. Cys-Gly + H2O <=> L-Cysteine + Glycine (R00899, EC 3.4.11.1). Catalysed by leucyl aminopeptidase: pepA (HPF16_0789).
Glutathione <=> (5-L-Glutamyl)-L-amino acid. Glutathione + L-Amino acid <=> Cys-Gly + (5-L-Glutamyl)-L-amino acid (R01262, EC 2.3.2.2). Catalysed by gamma-glutamyltranspeptidase / glutathione hydrolase: ggt.
R-S-Glutathione <=> R-S-Cysteinylglycine. R-S-Glutathione + H2O <=> R-S-Cysteinylglycine + L-Glutamate (R03916, EC 2.3.2.2). Catalysed by gamma-glutamyltranspeptidase / glutathione hydrolase: ggt.
R-S-Cysteinylglycine <=> S-Substituted L-cysteine. R-S-Cysteinylglycine + H2O <=> S-Substituted L-cysteine + Glycine (R04951, EC 3.4.11.1). Catalysed by leucyl aminopeptidase: pepA.
L-Fuculose 1-phosphate <=> Glycerone phosphate. L-Fuculose 1-phosphate <=> Glycerone phosphate + (S)-Lactaldehyde (R02262, EC 4.1.2.17). Catalysed by L-fuculose-phosphate aldolase: HPF16_0125.
Nitroalkane <=> Nitrite. Ethylnitronate + Oxygen + Reduced FMN <=> Acetaldehyde + Nitrite + FMN + H2O (R00025, EC 1.13.12.16). Catalysed by nitronate monooxygenase: HPF16_0587.
4-Hydroxy-2-oxoglutarate <=> Glyoxylate. 4-Hydroxy-2-oxoglutarate <=> Pyruvate + Glyoxylate (R00470, EC 4.1.3.42). Catalysed by 2-dehydro-3-deoxyphosphogluconate aldolase / (4S)-4-hydroxy-2-oxoglutarate aldolase: eda.
L-Asparagine <=> L-Aspartate. L-Asparagine + H2O <=> L-Aspartate + Ammonia (R00485, EC 3.5.1.1). Catalysed by L-asparaginase: ansB (HPF16_0640).
Formamide <=> Ammonia. Formamide + H2O <=> Formate + Ammonia (R00524, EC 3.5.1.49). Catalysed by formamidase: amiF (HPF16_1172).
ITP <=> IDP. ATP + IDP <=> ADP + ITP (R00722, EC 2.7.4.6). Catalysed by nucleoside-diphosphate kinase: ndk.
Ethanol <=> Acetaldehyde. Ethanol + NADP+ <=> Acetaldehyde + NADPH + H+ (R00746, EC 1.1.1.2). Catalysed by alcohol dehydrogenase (NADP+): HPF16_1046.
2-Oxosuccinamate <=> Oxaloacetate. 2-Oxosuccinamate + H2O <=> Oxaloacetate + Ammonia (R00348, EC 3.5.1.3). Catalysed by omega-amidase: HPF16_0317.
Acyl-[acyl-carrier protein] <=> trans-2,3-Dehydroacyl-[acyl-carrier protein]. Acyl-[acyl-carrier protein] + NADP+ <=> trans-2,3-Dehydroacyl-[acyl-carrier protein] + NADPH + H+ (R01404, EC 1.3.1.10). Catalysed by enoyl-[acyl-carrier protein] reductase I: fabI.
Deoxycytidine <=> dCMP. dCMP + H2O <=> Deoxycytidine + Orthophosphate (R01664, EC 3.1.3.5). Catalysed by 5'/3'-nucleotidase: surE.
(R)-S-Lactoylglutathione <=> (R)-Lactate. (R)-S-Lactoylglutathione + H2O <=> Glutathione + (R)-Lactate (R01736, EC 3.1.2.6). Catalysed by hydroxyacylglutathione hydrolase: ycbL (HPF16_0549).
Arachidonate <=> Phosphatidylcholine. Phosphatidylcholine + H2O <=> 1-Acyl-sn-glycero-3-phosphocholine + Arachidonate (R01317, EC 3.1.1.4). Catalysed by phospholipase A1/A2: pldA.
Nicotinamide-beta-riboside <=> Nicotinamide. Nicotinamide-beta-riboside + Orthophosphate <=> Nicotinamide + alpha-D-Ribose 1-phosphate (R02294, EC 2.4.2.1). Catalysed by purine-nucleoside phosphorylase: deoD.
Nicotinamide-beta-riboside <=> Nicotinamide D-ribonucleotide. Nicotinamide D-ribonucleotide + H2O <=> Nicotinamide-beta-riboside + Orthophosphate (R02323, EC 3.1.3.5). Catalysed by 5'/3'-nucleotidase: surE.
Nicotinamide D-ribonucleotide <=> NAD+. ATP + Nicotinamide D-ribonucleotide <=> Diphosphate + NAD+ (R00137, EC 2.7.7.18). Catalysed by nicotinate-nucleotide adenylyltransferase: HPF16_1268.
Nicotinamide D-ribonucleotide <=> Nicotinate D-ribonucleotide. Nicotinamide D-ribonucleotide + H2O <=> Nicotinate D-ribonucleotide + Ammonia (R02322, EC 3.5.1.42). Catalysed by nicotinamide-nucleotide amidase: HPF16_0931.
Deoxyuridine <=> dUMP. dUMP + H2O <=> Deoxyuridine + Orthophosphate (R02102, EC 3.1.3.5). Catalysed by 5'/3'-nucleotidase: surE.
Deoxyuridine <=> Uracil. Deoxyuridine + Orthophosphate <=> Uracil + 2-Deoxy-D-ribose 1-phosphate (R02484, EC 2.4.2.1). Catalysed by purine-nucleoside phosphorylase: deoD.
beta-D-Fructose 6-phosphate <=> alpha-D-Glucose 6-phosphate. alpha-D-Glucose 6-phosphate <=> beta-D-Fructose 6-phosphate (R02740, EC 5.3.1.9). Catalysed by glucose-6-phosphate isomerase: pgi.
2-Deoxy-D-ribose 1-phosphate <=> 2-Deoxy-D-ribose 5-phosphate (R02749, EC 5.4.2.7). Catalysed by phosphopentomutase: deoB.
3-Oxoacyl-[acyl-carrier protein] <=> (3R)-3-Hydroxyacyl-[acyl-carrier protein]. (3R)-3-Hydroxyacyl-[acyl-carrier protein] + NADP+ <=> 3-Oxoacyl-[acyl-carrier protein] + NADPH + H+ (R02767, EC 1.1.1.100). Catalysed by 3-oxoacyl-[acyl-carrier protein] reductase: fabG.
(3R)-3-Hydroxyacyl-[acyl-carrier protein] <=> trans-2,3-Dehydroacyl-[acyl-carrier protein]. (3R)-3-Hydroxyacyl-[acyl-carrier protein] <=> trans-2,3-Dehydroacyl-[acyl-carrier protein] + H2O (R10208, EC 4.2.1.59). Catalysed by 3-hydroxyacyl-[acyl-carrier-protein] dehydratase: fabZ.
UDP-N-acetylmuramoyl-L-alanine <=> UDP-N-acetylmuramoyl-L-alanyl-D-glutamate. ATP + UDP-N-acetylmuramoyl-L-alanine + D-Glutamate <=> ADP + Orthophosphate + UDP-N-acetylmuramoyl-L-alanyl-D-glutamate (R02783, EC 6.3.2.9). Catalysed by UDP-N-acetylmuramoylalanine--D-glutamate ligase: murD (HPF16_0859).
UDP-N-acetylmuramoyl-L-alanyl-gamma-D-glutamyl-L-lysine <=> UDPMurNAc(oyl-L-Ala-D-gamma-Glu-L-Lys-D-Ala-D-Ala). ATP + UDP-N-acetylmuramoyl-L-alanyl-gamma-D-glutamyl-L-lysine + D-Alanyl-D-alanine <=> ADP + Orthophosphate + UDPMurNAc(oyl-L-Ala-D-gamma-Glu-L-Lys-D-Ala-D-Ala) (R04573, EC 6.3.2.10). Catalysed by UDP-N-acetylmuramoyl-tripeptide--D-alanyl-D-alanine ligase: murF.
UDPMurNAc(oyl-L-Ala-D-gamma-Glu-L-Lys-D-Ala-D-Ala) <=> MurAc(oyl-L-Ala-D-gamma-Glu-L-Lys-D-Ala-D-Ala)-diphospho-undecaprenol. UDPMurNAc(oyl-L-Ala-D-gamma-Glu-L-Lys-D-Ala-D-Ala) + di-trans,poly-cis-Undecaprenyl phosphate <=> UMP + MurAc(oyl-L-Ala-D-gamma-Glu-L-Lys-D-Ala-D-Ala)-diphospho-undecaprenol (R05629, EC 2.7.8.13). Catalysed by phospho-N-acetylmuramoyl-pentapeptide-transferase: mraY.
MurAc(oyl-L-Ala-D-gamma-Glu-L-Lys-D-Ala-D-Ala)-diphospho-undecaprenol <=> Undecaprenyl-diphospho-N-acetylmuramoyl-(N-acetylglucosamine)-L-alanyl-gamma-D-glutamyl-L-lysyl-D-alanyl-D-alanine. MurAc(oyl-L-Ala-D-gamma-Glu-L-Lys-D-Ala-D-Ala)-diphospho-undecaprenol + UDP-N-acetyl-alpha-D-glucosamine <=> Undecaprenyl-diphospho-N-acetylmuramoyl-(N-acetylglucosamine)-L-alanyl-gamma-D-glutamyl-L-lysyl-D-alanyl-D-alanine + UDP (R05662, EC 2.4.1.227). Catalysed by UDP-N-acetylglucosamine--N-acetylmuramyl-(pentapeptide) pyrophosphoryl-undecaprenol N-acetylglucosamine transferase: murG.
Pantetheine <=> Pantetheine 4'-phosphate. ATP + Pantetheine <=> ADP + Pantetheine 4'-phosphate (R02971, EC 2.7.1.33). Catalysed by type III pantothenate kinase: HPF16_0502.
UDP-N-acetylmuramoyl-L-alanine <=> UDP-N-acetylmuramate. ATP + UDP-N-acetylmuramate + L-Alanine <=> ADP + Orthophosphate + UDP-N-acetylmuramoyl-L-alanine (R03193, EC 6.3.2.8). Catalysed by UDP-N-acetylmuramate--alanine ligase: murC (HPF16_0736).
2',3'-Cyclic AMP <=> 3'-AMP. 2',3'-Cyclic AMP + H2O <=> 3'-AMP (R03537, EC 3.1.4.16). Catalysed by 2',3'-cyclic-nucleotide 2'-phosphodiesterase / 3'-nucleotidase: cpdB (HPF16_0117).
3'-AMP <=> Adenosine. 3'-AMP + H2O <=> Adenosine + Orthophosphate (R01562, EC 3.1.3.6). Catalysed by 2',3'-cyclic-nucleotide 2'-phosphodiesterase / 3'-nucleotidase: cpdB; 5'/3'-nucleotidase: surE.
2',3'-Cyclic UMP <=> 3'-UMP. 2',3'-Cyclic UMP + H2O <=> 3'-UMP (R03538, EC 3.1.4.16). Catalysed by 2',3'-cyclic-nucleotide 2'-phosphodiesterase / 3'-nucleotidase: cpdB.
3'-UMP <=> Uridine. 3'-UMP + H2O <=> Uridine + Orthophosphate (R01877, EC 3.1.3.6). Catalysed by 2',3'-cyclic-nucleotide 2'-phosphodiesterase / 3'-nucleotidase: cpdB; 5'/3'-nucleotidase: surE.
Carbamate <=> Carbamoyl phosphate. ATP + Carbamate <=> ADP + Carbamoyl phosphate (R01395, EC 6.3.5.5). Catalysed by carbamoyl-phosphate synthase large subunit: carB; carbamoyl-phosphate synthase small subunit: carA.
D-Allose 6-phosphate <=> D-Allulose 6-phosphate (R09030, EC 5.3.1.6). Catalysed by ribose 5-phosphate isomerase B: rpiB.
Selenophosphoric acid <=> L-Selenocysteinyl-tRNA(Sec). L-Seryl-tRNA(Sec) + Selenophosphoric acid <=> L-Selenocysteinyl-tRNA(Sec) + Orthophosphate (R08219, EC 2.9.1.1). Catalysed by L-seryl-tRNA(Ser) seleniumtransferase: selA (HPF16_1413).
Linoleate <=> Phosphatidylcholine. Phosphatidylcholine + H2O <=> 1-Acyl-sn-glycero-3-phosphocholine + Linoleate (R07064, EC 3.1.1.4). Catalysed by phospholipase A1/A2: pldA.
Glutaminyl-tRNA <=> L-Glutamyl-tRNA(Gln). Glutaminyl-tRNA + L-Glutamate + Orthophosphate + ADP <=> L-Glutamyl-tRNA(Gln) + L-Glutamine + ATP + H2O (R03905, EC 6.3.5.7). Catalysed by aspartyl-tRNA(Asn)/glutamyl-tRNA(Gln) amidotransferase subunit A: gatA (HPF16_0530); aspartyl-tRNA(Asn)/glutamyl-tRNA(Gln) amidotransferase subunit B: gatB (HPF16_0667); aspartyl-tRNA(Asn)/glutamyl-tRNA(Gln) amidotransferase subunit C: gatC (HPF16_0958).
L-Glutamyl-tRNA(Gln) <=> L-Glutamate. ATP + L-Glutamate + tRNA(Gln) <=> AMP + Diphosphate + L-Glutamyl-tRNA(Gln) (R03651, EC 6.1.1.24). Catalysed by nondiscriminating glutamyl-tRNA synthetase: gltX.
2',3'-Cyclic CMP <=> 3'-CMP. 2',3'-Cyclic CMP + H2O <=> 3'-CMP (R03929, EC 3.1.4.16). Catalysed by 2',3'-cyclic-nucleotide 2'-phosphodiesterase / 3'-nucleotidase: cpdB.
3'-CMP <=> Cytidine. 3'-CMP + H2O <=> Cytidine + Orthophosphate (R02370, EC 3.1.3.6). Catalysed by 2',3'-cyclic-nucleotide 2'-phosphodiesterase / 3'-nucleotidase: cpdB; 5'/3'-nucleotidase: surE.
L-Selenocystathionine <=> Selenohomocysteine. L-Selenocystathionine + H2O <=> Selenohomocysteine + Ammonia + Pyruvate (R04941, EC 4.4.1.13). Catalysed by cysteine-S-conjugate beta-lyase: metB.
L-Selenomethionine <=> Selenomethionyl-tRNA(Met). ATP + L-Selenomethionine + tRNA(Met) <=> AMP + Diphosphate + Selenomethionyl-tRNA(Met) (R04773, EC 6.1.1.10). Catalysed by methionyl-tRNA synthetase: metG (HPF16_0980).
2',3'-Cyclic GMP <=> Guanosine 3'-phosphate. 2',3'-Cyclic GMP + H2O <=> Guanosine 3'-phosphate (R05135, EC 3.1.4.16). Catalysed by 2',3'-cyclic-nucleotide 2'-phosphodiesterase / 3'-nucleotidase: cpdB.
Guanosine 3'-phosphate <=> Guanosine. Guanosine 3'-phosphate + H2O <=> Guanosine + Orthophosphate (R02148, EC 3.1.3.6). Catalysed by 2',3'-cyclic-nucleotide 2'-phosphodiesterase / 3'-nucleotidase: cpdB; 5'/3'-nucleotidase: surE.
1-(1-Alkenyl)-sn-glycero-3-phosphoethanolamine <=> O-1-Alk-1-enyl-2-acyl-sn-glycero-3-phosphoethanolamine. O-1-Alk-1-enyl-2-acyl-sn-glycero-3-phosphoethanolamine + H2O <=> 1-(1-Alkenyl)-sn-glycero-3-phosphoethanolamine + Carboxylate (R07379, EC 3.1.1.4). Catalysed by phospholipase A1/A2: pldA.
L-Allothreonine <=> L-2-Amino-3-oxobutanoic acid. L-Allothreonine + NADP+ <=> L-2-Amino-3-oxobutanoic acid + NADPH + H+ (R10851, EC 1.1.1.381). Catalysed by 3-hydroxy acid dehydrogenase / malonic semialdehyde reductase: HPF16_1039.
(S)-2-Aminobutanoate <=> 2-Oxobutanoate. (S)-2-Aminobutanoate + 2-Oxoglutarate <=> 2-Oxobutanoate + L-Glutamate (R10991, EC 2.6.1.42). Catalysed by branched-chain amino acid aminotransferase: ilvE.
H. pylori KDO2-lipid IVA <=> Stearoyl-KDO2-lipid IVA. Octadecanoyl-[acyl-carrier protein] + H. pylori KDO2-lipid IVA <=> Stearoyl-KDO2-lipid IVA + Acyl-carrier protein (R12193, EC 2.3.1.-). Catalysed by Kdo2-lipid IVA lauroyltransferase/acyltransferase: waaM.
Stearoyl-KDO2-lipid IVA <=> H. pylori KDO2-lipid A. Tetradecanoyl-[acp] + Stearoyl-KDO2-lipid IVA <=> H. pylori KDO2-lipid A + Acyl-carrier protein (R12194, EC 2.3.1.-). Catalysed by Kdo2-lipid IVA 3' secondary acyltransferase: HPF16_0277.
Acyl-[acyl-carrier protein] <=> Acyl phosphate. Acyl-[acyl-carrier protein] + Orthophosphate <=> Acyl phosphate + Acyl-carrier protein (R12240, EC 2.3.1.274). Catalysed by phosphate acyltransferase: plsX (HPF16_0207).
Acyl-[acyl-carrier protein] + Malonyl-[acyl-carrier protein] <=> 3-Oxoacyl-[acyl-carrier protein] + CO2 + Acyl-carrier protein (R02768, EC 2.3.1.179). Catalysed by 3-oxoacyl-[acyl-carrier-protein] synthase II: fabB.

Other genes on the map:
fixN (HPF16_0153): cytochrome c oxidase, heme b and copper-binding subunit, membrane-bound [K00404; EC 7.1.1.9]
fixO (HPF16_0154): cytochrome c oxidase monoheme subunit [K00405]
fixP (HPF16_0156): cytochrome c oxidase diheme subunit [K00406]
fixQ (HPF16_0155): cbb3-type cytochrome c oxidase subunit Q [K00407]
petA (HPF16_1465): ubiquinol cytochrome c oxidoreductase, Rieske 2Fe-2S subunit [K00411; EC 7.1.1.8]
petB (HPF16_1466): ubiquinol cytochrome c oxidoreductase, cytochrome b subunit [K00412]
fbcH (HPF16_1467): ubiquinol cytochrome c oxidoreductase, cytochrome c1 [K00413]
atpB (HPF16_0532): F0F1 ATP synthase subunit A [K02108]
atpF (HPF16_1078): F0F1 ATP synthase subunit B [K02109]
atpF (HPF16_1079): F0F1 ATP synthase subunit B' [K02109]
atpE (HPF16_1147): F0F1 ATP synthase subunit C [K02110]
atpA (HPF16_1076): F0F1 ATP synthase subunit alpha [K02111; EC 7.1.2.2, 7.2.2.1]
atpD (HPF16_1074): F0F1 ATP synthase subunit beta [K02112; EC 7.1.2.2, 7.2.2.1]
atpH (HPF16_1077): F-type H+-transporting ATPase subunit delta [K02113]
atpC (HPF16_1073): F0F1 ATP synthase subunit epsilon [K02114]
atpG (HPF16_1075): F0F1 ATP synthase subunit gamma [K02115]
waaC (HPF16_0286): lipopolysaccharide heptosyltransferase-1 [K02841; EC 2.4.99.23]
waaF (HPF16_1129): ADP-heptose-lps heptosyltransferase II [K02843; EC 2.4.99.24]
HPF16_0412: hypothetical protein [K02847; EC 2.4.99.26]
rfaJ-1 (HPF16_0168): putative lipopolysaccharide biosynthesis protein [K03279; EC 2.4.1.58]
HPF16_1313: lipopolysaccharide 1,2-glucosyltransferase [K03279; EC 2.4.1.58]
ftsI (HPF16_1471): cell division protein [K03587; EC 3.4.16.4]
pbp-1a (HPF16_0762): penicillin-binding protein 1A [K05366; EC 2.4.99.28, 3.4.16.4]
pbp2 (HPF16_1479): penicillin-binding protein 2 [K05515; EC 3.4.16.4]
HPF16_1161: hypothetical protein [K08738]

Modules complete in this genome:
Cysteine biosynthesis, serine => cysteine (M00021)
Shikimate pathway, phosphoenolpyruvate + erythrose-4P => chorismate (M00022)
Tryptophan biosynthesis, chorismate => tryptophan (M00023)
Adenine ribonucleotide biosynthesis, IMP => ADP,ATP (M00049)
Guanine ribonucleotide biosynthesis, IMP => GDP,GTP (M00050)
Pyrimidine ribonucleotide biosynthesis, UMP => UDP/UTP,CDP/CTP (M00052)
Cytochrome c oxidase, cbb3-type (M00156)
Deoxyribonucleotide biosynthesis, ADP/GDP/CDP/UDP => dATP/dGTP/dCTP/dUTP (M00053)
CMP-KDO biosynthesis, ribulose-5P => CMP-KDO (M00063)
ADP-LDmanHep biosynthesis, sedoheptulose-7P => ADP-LDmanHep (M00064)
NADH:quinone oxidoreductase, prokaryotes (M00144)
Citrate cycle, first carbon oxidation, oxaloacetate => 2-oxoglutarate (M00010)
PRPP biosynthesis, ribose-5P => PRPP (M00005)
Pentose phosphate pathway, non-oxidative phase, fructose-6P => ribose-5P (M00007)
Entner-Doudoroff pathway, glucose-6P => glyceraldehyde-3P + pyruvate (M00008)
Threonine biosynthesis, aspartate => homoserine => threonine (M00018)
Coenzyme A biosynthesis, pantothenate => CoA (M00120)
Heme biosynthesis, plants and bacteria, glutamate => heme (M00121)
Biotin biosynthesis, pimeloyl-ACP/CoA => biotin (M00123)
Cytochrome bc1 complex respiratory unit (M00151)
UDP-Glc biosynthesis, Glc => UDP-Glc (M00549)
F-type ATPase, prokaryotes and chloroplasts (M00157)
Phosphate acetyltransferase-acetate kinase pathway, acetyl-CoA => acetate (M00579)
Fatty acid biosynthesis, initiation (M00082)
Fatty acid biosynthesis, elongation (M00083)
Pyruvate oxidation, pyruvate => acetyl-CoA (M00307)
Phosphatidylethanolamine (PE) biosynthesis, PA => PS => PE (M00093)
KDO2-lipid A biosynthesis, Raetz pathway, non-LpxL-LpxM type (M00866)
KDO2-lipid A modification pathway (M00867)
Menaquinone biosynthesis, modified futalosine pathway (M00931)
Pyrimidine deoxyribonucleotide biosynthesis, UDP => dTTP (M00938)
Proline degradation, proline => glutamate (M00970)
UDP-GlcNAc biosynthesis, prokaryotes, Fru-6P => UDP-GlcNAc (M00909)
Thiamine salvage pathway, HMP/HET => TMP (M00899)
UDP-MurNAc biosynthesis, Fru-6P => UDP-MurNAc (M00995)
GDP-L-Fuc biosynthesis, GDP-Man => GDP-L-Fuc (M01016)
PreQ1 biosynthesis, GTP => 7-Aminomethyl-7-deazaguanine (M00988)
CMP-Pse5Ac7Ac biosynthesis, UDP-GlcNAc => CMP-Pse5Ac7Ac (M01007)
